One subsystem of GCA_036503815.1 (dienerlab/2026_strain_course), a genome-scale metabolic model of an organism or community that the file does not name: 14 reactions and 7 genes.

1. L-Glutamate:NAD+ oxidoreductase (deaminating), EC 1.4.1.3
   H2O + NAD + L-Glutamate <-> H+ + NH3 + NADH + 2-Oxoglutarate  (cytosol)
   Genes: AP027764_1_2116

2. (S)-alpha-hydroxyglutarate dehydrogenase, EC 1.1.1.399
   NAD + (S)-2-Hydroxyglutarate <-> H+ + NADH + 2-Oxoglutarate  (cytosol)
   Genes: AP027764_1_854

3. rxn11732, EC 1.1.1.399
   NAD + 2-Hydroxyglutarate <-> H+ + NADH + 2-Oxoglutarate  (cytosol)
   Genes: AP027764_1_854

4. KETOGLUTREDUCT-RXN, EC 1.1.1.399
   NAD + (R)-2-Hydroxyglutarate <-> H+ + NADH + 2-Oxoglutarate  (cytosol)
   Genes: AP027764_1_854

5. lactoyl-CoA:propanoate CoA-transferase, EC 2.8.3.1, 2.8.3.8
   Propionate + Lactoyl-CoA <-> H+ + L-Lactate + Propionyl-CoA  (cytosol)
   Genes: AP027764_1_2181 or AP027764_1_4060

6. Acetyl-CoA:propanoate CoA-transferase, EC 2.8.3.1, 2.8.3.8
   Acetyl-CoA + Propionate <-> Acetate + Propionyl-CoA  (cytosol)
   Genes: AP027764_1_2181 or AP027764_1_4060

7. Butanoyl-CoA:acetate CoA-transferase, EC 2.8.3.1, 2.8.3.8
   Acetate + Butyryl-CoA <-> Acetyl-CoA + Butyrate  (cytosol)
   Genes: AP027764_1_2181 or AP027764_1_4060

8. Acetoacetyl-CoA:acetate CoA-transferase, EC 2.8.3.1, 2.8.3.8
   Acetate + Acetoacetyl-CoA <-> Acetyl-CoA + Acetoacetate  (cytosol)
   Genes: AP027764_1_2181 or AP027764_1_4060

9. rxn03798, EC 2.8.3.1, 2.8.3.8
   Acetate + Lactoyl-CoA <-> H+ + L-Lactate + Acetyl-CoA  (cytosol)
   Genes: AP027764_1_2181 or AP027764_1_4060

10. 3-hydroxy-5-oxohexanoyl-CoA:acetate CoA-transferase, EC 2.8.3.1, 2.8.3.8
   H+ + Acetyl-CoA + 3-Hydroxy-5-oxohexanoate <-> Acetate + 3-Hydroxy-5-oxohexanoyl-CoA  (cytosol)
   Genes: AP027764_1_2181 or AP027764_1_4060

11. Acyl-CoA:acetate CoA-transferase, EC 2.8.3.1, 2.8.3.8
   Acetate + Acyl-CoA -> H+ + Acetyl-CoA + Alkanate  (cytosol)
   Genes: AP027764_1_2181 or AP027764_1_4060

12. Acetyl-CoA:hexanoate-CoA transferase, EC 2.8.3.1, 2.8.3.8
   Acetyl-CoA + Hexanoate <-> Acetate + Hexanoyl-CoA  (cytosol)
   Genes: AP027764_1_2181 or AP027764_1_4060

13. Glutaconyl-1-CoA carboxy-lyase, EC 1.3.8.6
   Glutaconyl-1-CoA -> CO2 + Crotonyl-CoA  (cytosol)
   Genes: AP027764_1_2174

14. phenazine-1-carboxylic acid synthesis, step 2, EC 1.1.1.399
   H2O + 2-amino-2-deoxyisochorismic acid -> H+ + Pyruvate + trans-2,3-dihydro-3-hydroxyanthranilic acid  (cytosol)
   Genes: AP027764_1_3228 or AP027764_1_342 or AP027764_1_854

Subsystem: L-glutamate degradation XI (reductive Stickland reaction)